NAD METABOLISM in an organism or community that the file does not name
Subsystem of reduced_model (LewisLabUCSD/iCHO3K), a genome-scale metabolic model of an organism or community that the file does not name. It holds 6 reactions and 6 genes.

1. Deamino-NAD+ nucleotidohydrolase Nicotinate and nicotinamide metabolism EC:3.6.1.9, EC 3.6.1.22
   H2O + Deamino-NAD+ → 2 proton + AMP(2-) + Nicotinate D-ribonucleotide  (cytosol)
   Genes: (100750518) or (100751104)

2. NAD(P) transhydrogenase, EC 1.6.1.2, 1.6.1.5
   proton [cytosol] + NADH(2-) [mitochondrion] + NADP(-3) [mitochondrion] → proton [mitochondrion] + NADPH(-4) [mitochondrion] + NAD(1-) [mitochondrion]
   Genes: (100764271) or (100766566)

3. nicotinamide-nucleotide adenylyltransferase, EC 2.7.7.1, 2.7.7.18
   proton + NMN(-) + ATP(4-) → Diphosphate(3-) + NAD(1-)  (nucleus)
   Genes: 100771233

4. nicotinate-nucleotide adenylyltransferase, EC 2.7.7.1, 2.7.7.18
   proton + ATP(4-) + Nicotinate D-ribonucleotide → Diphosphate(3-) + Deamino-NAD+  (nucleus)
   Genes: 100771233

5. NAD nucleosidase, EC 3.2.2.5, 3.2.2.6, 3.5.1.-
   NAD(1-) + H2O → proton + ADPribose + Nicotinamide  (cytosol)

6. NMN synthetase, EC 2.4.2.12
   proton + 5-Phospho-alpha-D-ribose 1-diphosphate + Nicotinamide → Diphosphate(3-) + NMN(-)  (cytosol)
   Genes: 100767492